One subsystem of AGORA2 Escherichia coli 2875150, a genome-scale metabolic model of Escherichia coli 2875150, version 2.01: 28 reactions and 18 genes.

1. oxidoreductase, EC 1.14.13.-
   2-Octaprenyl-3-methyl-6-methoxy-1,4-benzoquinone + NADPH + O2 => H2O + NADP+ + 2-Octaprenyl-3-methyl-5-hydroxy-6-methoxy-1,4-benzoquinone  (cytosol)
   Genes: 1116036.3.1082_16.peg or 1116036.3.131_16.peg
   MetaNetX MNXR60025

2. 3-demethylubiquinone-9 3-o-methyltransferase, EC 2.1.1.64
   S-Adenosyl-L-methionine + 2-Octaprenyl-3-methyl-5-hydroxy-6-methoxy-1,4-benzoquinone <=> S-Adenosyl-L-homocysteine + Ubiquinone-8  (cytosol)
   Genes: 1116036.3.2965_11.peg or 1116036.3.2965_11.peg
   MetaNetX MNXR85363

3. S-adenosylmethione,2-demthylmenaquinone methyltransferase (menaquinone 7)
   S-Adenosyl-L-homocysteine + Menaquinol 7 + NADP+ => 2-Demethylmenaquinone 7 + S-Adenosyl-L-methionine + NADPH  (cytosol)
   MetaNetX MNXR93929

4. 1,4-dihydroxy-2-naphthoate polyprenyltransferase, EC 2.5.1.74
   2-Demethylmenaquinone 7 + CO2 + NADH + Diphosphate => 1,4-Dihydroxy-2-naphthoate + all-trans-Heptaprenyl diphosphate + NAD+  (cytosol)
   MetaNetX MNXR79883

5. 1,4-dihydroxy-2-naphthoate octaprenyltransferase
   1,4-Dihydroxy-2-naphthoate + all-trans-Octaprenyl diphosphate => 2-Demethylmenaquinone 8 + CO2 + H+ + Diphosphate  (cytosol)
   Genes: 1116036.3.4743.peg

6. S-adenosylmethione:2-demthylmenaquinone methyltransferase (menaquinone 8)
   2-Demethylmenaquinone 8 + S-Adenosyl-L-methionine <=> S-Adenosyl-L-homocysteine + H+ + Menaquinone 8  (cytosol)
   Genes: 1116036.3.4638.peg
   MetaNetX MNXR68360

7. 1,4-dihydroxy-2-naphthoate octaprenyltransferase, EC 2.5.1.74
   1,4-Dihydroxy-2-naphthoate + H+ + all-trans-Octaprenyl diphosphate => 2-Demethylmenaquinol 8 + CO2 + Diphosphate  (cytosol)
   MetaNetX MNXR55224

8. S-adenosylmethione:2-demthylmenaquinole methyltransferase (menaquinone 8), EC 2.1.1.163
   2-Demethylmenaquinol 8 + S-Adenosyl-L-methionine => S-Adenosyl-L-homocysteine + H+ + Menaquinol 8  (cytosol)
   MetaNetX MNXR710

9. 3-Dimethylubiquinonol 3-methyltransferase, EC 2.1.1.64
   2-Octaprenyl-3-methyl-5-hydroxy-6-methoxy-1,4-benzoquinol + S-Adenosyl-L-methionine => S-Adenosyl-L-homocysteine + H+ + Ubiquinol-8  (cytosol)
   MetaNetX MNXR1632

10. 2-octaprenyl-6-hydroxyphenol methylase, EC 2.1.1.222, 2.1.1.64
   2-Octaprenyl-6-hydroxyphenol + S-Adenosyl-L-methionine => 2-Octaprenyl-6-methoxyphenol + S-Adenosyl-L-homocysteine + H+  (cytosol)
   Genes: 1116036.3.2965_11.peg or 1116036.3.2965_11.peg
   MetaNetX MNXR3953

11. 2-octaprenyl-6-methoxyphenol hydroxylase, EC 1.14.13.-
   2-Octaprenyl-6-methoxyphenol + O2 => 2-Octaprenyl-6-methoxy-1,4-benzoquinone + H2O  (cytosol)
   Genes: 1116036.3.3596.peg
   MetaNetX MNXR80794

12. 2-octaprenyl-6-methoxyphenol hydroxylase (anaerobic), EC 1.14.13.-
   2-Octaprenyl-6-methoxyphenol + 2 ATP + 3 H2O + NAD+ => 2-Octaprenyl-6-methoxy-1,4-benzoquinol + 2 ADP + 3 H+ + NADH + 2 phosphate  (cytosol)

13. 2-Octaprenyl-6-methoxy-benzoquinol methylase, EC 2.1.1.201
   2-Octaprenyl-6-methoxy-1,4-benzoquinol + S-Adenosyl-L-methionine => 2-Octaprenyl-3-methyl-6-methoxy- 1,4-benzoquinol + S-Adenosyl-L-homocysteine + H+  (cytosol)
   MetaNetX MNXR69584

14. 2-Octaprenyl-3-methyl-6-methoxy-1,4-benzoquinol hydroxylase (anaerobic), EC 1.14.13.-
   2-Octaprenyl-3-methyl-6-methoxy- 1,4-benzoquinol + 2 ATP + 3 H2O + NAD+ => 2-Octaprenyl-3-methyl-5-hydroxy-6-methoxy-1,4-benzoquinol + 2 ADP + 3 H+ + NADH + 2 phosphate  (cytosol)
   MetaNetX MNXR69587

15. Chorismate pyruvate lyase, EC 4.1.3.40
   chorismate => 4-hydroxybenzoate + Pyruvate  (cytosol)
   Genes: 1116036.3.4869_1.peg
   MetaNetX MNXR1161

16. Hydroxybenzoate octaprenyltransferase, EC 2.5.1.39
   4-hydroxybenzoate + all-trans-Octaprenyl diphosphate => 3-Octaprenyl-4-hydroxybenzoate + Diphosphate  (cytosol)
   Genes: 1116036.3.4870_4.peg
   MetaNetX MNXR55621

17. Octaprenyl-hydroxybenzoate decarboxylase, EC 4.1.1.-
   3-Octaprenyl-4-hydroxybenzoate + H+ => 2-Octaprenylphenol + CO2  (cytosol)
   Genes: 1116036.3.4646_6.peg
   MetaNetX MNXR3978

18. R04987, EC 1.14.13.-
   2-Octaprenylphenol + H+ + NADPH + O2 => 2-Octaprenyl-6-hydroxyphenol + H2O + NADP+  (cytosol)
   Genes: 1116036.3.3595.peg
   MetaNetX MNXR15867

19. 2-Octaprenylphenol hydroxylase (anaerobic)
   2-Octaprenylphenol + 2 ATP + 3 H2O + NAD+ => 2-Octaprenyl-6-hydroxyphenol + 2 ADP + 3 H+ + NADH + 2 phosphate  (cytosol)
   MetaNetX MNXR3981

20. 2 succinyl 6 hydroxy 2 4 cyclohexadiene 1 carboxylate synthase, EC 4.2.99.20, 2.2.1.9
   2-Oxoglutarate + H+ + Isochorismate <=> 2-Succinyl-6-hydroxy-2,4-cyclohexadiene-1-carboxylate + CO2 + Pyruvate  (cytosol)
   MetaNetX MNXR27537

21. O-succinylbenzoate-CoA synthase, EC 4.2.1.-
   2-Succinyl-6-hydroxy-2,4-cyclohexadiene-1-carboxylate => H2O + o-Succinylbenzoate  (cytosol)
   Genes: 1116036.3.2997.peg
   MetaNetX MNXR4945

22. o-succinylbenzoate-CoA ligase, EC 6.2.1.26
   ATP + CoA + o-Succinylbenzoate => AMP + Diphosphate + O-Succinylbenzoyl-CoA  (cytosol)
   Genes: 1116036.3.2996.peg
   MetaNetX MNXR4944

23. 1,4-dihydroxy-2-naphthoyl-CoA synthase
   H+ + O-Succinylbenzoyl-CoA => 1,4-Dihydroxy-2-naphthoyl-CoA + H2O  (cytosol)
   Genes: EC2875150_RS10635

24. 1,4-dihydroxy-2-naphthoyl-CoA hydrolase
   1,4-Dihydroxy-2-naphthoyl-CoA + H2O => CoA + 1,4-Dihydroxy-2-naphthoate + H+  (cytosol)
   Genes: 1116036.3.2352.peg

25. naphthoate synthase, EC 4.1.3.36
   O-Succinylbenzoyl-CoA => CoA + 1,4-Dihydroxy-2-naphthoate  (cytosol)
   Genes: 1116036.3.2998.peg
   MetaNetX MNXR3857

26. isochorismate synthase, EC 5.4.99.6
   chorismate <=> Isochorismate  (cytosol)
   Genes: 1116036.3.3001.peg
   MetaNetX MNXR3070

27. 2-succinyl-5-enolpyruvyl-6-hydroxy-3-cyclohexene-1-carboxylic-acid synthase, EC 2.2.1.9
   2-Oxoglutarate + H+ + Isochorismate => 2-Succinyl-5-enolpyruvyl-6-hydroxy-3-cyclohexene-1-carboxylate + CO2  (cytosol)
   Genes: 1116036.3.3000.peg
   MetaNetX MNXR57284

28. 2-succinyl-6-hydroxy-2,4-cyclohexadiene-1-carboxylate synthase, EC 4.2.99.20
   2-Succinyl-5-enolpyruvyl-6-hydroxy-3-cyclohexene-1-carboxylate => 2-Succinyl-6-hydroxy-2,4-cyclohexadiene-1-carboxylate + Pyruvate  (cytosol)
   Genes: 1116036.3.2999.peg
   MetaNetX MNXR57288

Genes: 1116036.3.1082_16.peg, 1116036.3.131_16.peg, 1116036.3.3596.peg, 1116036.3.4638.peg, 1116036.3.4869_1.peg, 1116036.3.4743.peg, EC2875150_RS10635, 1116036.3.2965_11.peg, 1116036.3.4870_4.peg, 1116036.3.3001.peg, 1116036.3.2352.peg, 1116036.3.3595.peg, 1116036.3.2998.peg, 1116036.3.4646_6.peg, 1116036.3.3000.peg, 1116036.3.2999.peg, 1116036.3.2996.peg, 1116036.3.2997.peg

Subsystem: Ubiquinone and other terpenoid-quinone biosynthesis